Fischerella-sp-NIES-3754 (paromita98/RECONSTRUCTION-OF-GENOME-SCALE-METABOLIC-MODEL): L-glutamine biosynthesis III
Organism: an organism or community that the file does not name
20 reactions and 5 genes.

reaction | equation | compartment | EC | gene rule | PMID
ATP:pyruvate,phosphate phosphotransferase | Phosphate + Pyruvate + ATP -> PPi + 2 H+ + AMP + Phosphoenolpyruvate | cytosol | 2.7.9.1 | - | -
phosphate:oxaloacetate carboxy-lyase (adding phosphate;phosphoenolpyruvate-forming) | H2O + CO2 + Phosphoenolpyruvate -> Phosphate + H+ + Oxaloacetate | cytosol | 4.1.1.31 | NZ_AP017305_1_5097998_5094939 | -
acetyl-CoA:oxaloacetate C-acetyltransferase (thioester-hydrolysing) | H2O + Acetyl-CoA + Oxaloacetate -> H+ + CoA + Citrate | cytosol | 2.3.3.3, 2.3.3.16, 2.3.3.1, 4.1.3.7 | NZ_AP017305_1_3437425_3436340 | -
citrate hydroxymutase | Citrate <-> Isocitrate | cytosol | 4.2.1.3, 4.2.1.4 | NZ_AP017305_1_3653534_3656254 | -
Isocitrate:NADP+ oxidoreductase (decarboxylating) | NADP + Isocitrate -> CO2 + 2-Oxoglutarate + NADPH | cytosol | 1.1.1.42 | NZ_AP017305_1_4378987_4380390 | -
L-Glutamate:ferredoxin oxidoreductase (transaminating) | 2 H+ + 2-Oxoglutarate + L-Glutamine + 2 Reducedferredoxin -> 2 L-Glutamate + 2 Oxidizedferredoxin | cytosol | 1.4.7.1 | NZ_AP017305_1_208326_212876 | -
Isocitrate:NAD+ oxidoreductase (decarboxylating) | NAD + Isocitrate -> CO2 + NADH + 2-Oxoglutarate | cytosol | 1.1.1.286, 1.1.1.41 | - | -
Isocitrate:NADP+ oxidoreductase (decarboxylating) | NADP + Isocitrate <-> H+ + NADPH + Oxalosuccinate | cytosol | 1.1.1.42 | NZ_AP017305_1_4378987_4380390 | -
oxalosuccinate carboxy-lyase (2-oxoglutarate-forming) | H+ + Oxalosuccinate -> CO2 + 2-Oxoglutarate | cytosol | 1.1.1.42 | NZ_AP017305_1_4378987_4380390 | -
Isocitrate:NADP+ oxidoreductase | NADP + D-threo-Isocitric acid <-> H+ + NADPH + Oxalosuccinate | cytosol | 1.1.1.42 | NZ_AP017305_1_4378987_4380390 | -
Isocitrate:NADP+ oxidoreductase | NADP + D-erythro-Isocitric acid <-> H+ + NADPH + Oxalosuccinate | cytosol | 1.1.1.42 | NZ_AP017305_1_4378987_4380390 | -
isocitrate hydro-lyase (cis-aconitate-forming) | Isocitrate <-> H2O + cis-Aconitate | cytosol | 4.2.1.3, 4.2.1.4 | NZ_AP017305_1_3653534_3656254 | -
citrate hydro-lyase (cis-aconitate-forming) | Citrate <-> H2O + cis-Aconitate | cytosol | 4.2.1.3, 4.2.1.4 | NZ_AP017305_1_3653534_3656254 | -
isocitrate hydro-lyase (cis-aconitate-forming) | D-threo-Isocitric acid <-> H2O + cis-Aconitate | cytosol | 4.2.1.3, 4.2.1.4 | NZ_AP017305_1_3653534_3656254 | -
isocitrate hydro-lyase (cis-aconitate-forming) | D-erythro-Isocitric acid <-> H2O + cis-Aconitate | cytosol | 4.2.1.3, 4.2.1.4 | NZ_AP017305_1_3653534_3656254 | -
citrate hydroxymutase | Citrate <-> D-threo-Isocitric acid | cytosol | 4.2.1.3, 4.2.1.4 | NZ_AP017305_1_3653534_3656254 | -
Isocitrate:NADP+ oxidoreductase (decarboxylating) | NADP + D-threo-Isocitric acid -> CO2 + 2-Oxoglutarate + NADPH | cytosol | 1.1.1.42 | NZ_AP017305_1_4378987_4380390 | -
isocitrate dehydrogenase (NAD+) | NAD + D-threo-Isocitric acid -> CO2 + NADH + 2-Oxoglutarate | cytosol | 1.1.1.286, 1.1.1.41 | - | -
citrate hydroxymutase | Citrate <-> D-erythro-Isocitric acid | cytosol | 4.2.1.3, 4.2.1.4 | NZ_AP017305_1_3653534_3656254 | -
Isocitrate:NADP+ oxidoreductase (decarboxylating) | NADP + D-erythro-Isocitric acid -> CO2 + 2-Oxoglutarate + NADPH | cytosol | 1.1.1.42 | NZ_AP017305_1_4378987_4380390 | -